AAA027L06Balanced (celawson87/reverseEcology): Lysine Biosynthesis DAP Pathway
Organism: an organism or community that the file does not name
4 reactions and 4 genes.

1. LL-2,6-Diaminoheptanedioate 2-epimerase, EC 5.1.1.7
   LL-2,6-Diaminopimelate ⇌ meso-2,6-Diaminopimelate  (cytoplasm)
   Genes: kb|g.236160.CDS.846

2. meso-2,6-Diaminoheptanedioate carboxy-lyase, EC 4.1.1.20
   H+ + meso-2,6-Diaminopimelate → CO2 + L-Lysine  (cytoplasm)
   Genes: kb|g.236160.CDS.926

3. Succinyl-CoA:2,3,4,5-tetrahydropyridine-2,6-dicarboxylate, EC 2.3.1.117
   H2O + Succinyl-CoA + tetrahydrodipicolinate → CoA + N-Succinyl-L-2-amino-6-oxopimelate  (cytoplasm)
   Genes: kb|g.236160.CDS.14

4. N-Succinyl-L-2,6-diaminoheptanedioate:2-ocoglytarate, EC 2.6.1.17
   2-Oxoglutarate + N-Succinyl-L-2,6-diaminopimelate ⇌ L-Glutamate + N-Succinyl-L-2-amino-6-oxopimelate  (cytoplasm)
   Genes: kb|g.236160.CDS.36